Tetracycline biosynthesis in Alteromonas macleodii (strain Balearic Sea AD45)
Subsystem of Path2Models BMID000000142323, a genome-scale metabolic model of Alteromonas macleodii (strain Balearic Sea AD45). It holds 1 reaction and 4 genes.
The model assigns no subsystems; reactions are grouped by the KEGG pathway of their KEGG reaction, so a group may be only a fragment of its pathway. Arrows are two-way because the pipeline did not curate directions.

- H(+) + malonyl-CoA(5-) + ADP + phosphate <-> acetyl-CoA(4-) + ATP + bicarbonate in the intracellular. Acetyl-CoA:carbon-dioxide ligase (ADP-forming) (EC 6.4.1.2), encoded by AMBAS45_04780 or AMBAS45_12235 or AMBAS45_19005 or AMBAS45_19010.

Genes: AMBAS45_04780, AMBAS45_12235, AMBAS45_19005, AMBAS45_19010